pseudo reaction in an organism or community that the file does not name
Subsystem of Model Exported from COBRA Toolbox (emilpaulitz/PCM), a genome-scale metabolic model of an organism or community that the file does not name. It holds 15 reactions.

1. PigmentPool (biomass)
   0.1305 beta-Carotene + [PR010401] Chlorophyll_a + 0.3212 [PR010401] Chlorophyll_b + 0.0112 Zeaxanthin + 0.0112 Antheraxanthin + 0.1497 Lutein + 0.0596 neoxanthin + 0.0112 Violaxanthin + 0.1 epsilon-Carotene + 0.1 7,8-Dihydro-beta-carotene + 0.1 (3Z)-Phytochromobilin => Pigments  (chloroplast)

2. BiomassRxn (biomass)
   5 H2O, water + 10 Adenosine 5-triphosphate + Nicotinamide adenine dinucleotide + 6 Nicotinamide adenine dinucleotide phosphate - reduced + 2.5 O2, oxygen + Glucose + 5 H+, proton + Pigments + Proteins + Lipid + Starch, X+5 glucose units + Secondary metabolites and precursors prod. in chloroplast + Nucleotides lump metabolite => 5 Nicotinamide adenine dinucleotide phosphate + 10 Adenosine 5-diphosphate + 10 Orthophosphate  (chloroplast)

3. ProteinPool (biomass)
   0.252 L-Glutamyl-tRNA(Glu) + 0.301 L-Alanyl-tRNA + 0.262 L-Arginyl-tRNA(Arg) + 0.073 L-Cysteinyl-tRNA(Cys) + 0.267 Glycyl-tRNA(Gly) + 0.341 L-Seryl-tRNA(Ser) + 0.225 L-Lysyl-tRNA + 0.094 L-Methionyl-tRNA + 0.162 L-Asparaginyl-tRNA(Asn) + 0.194 L-Isoleucyl-tRNA(Ile) + 0.257 L-Valyl-tRNA(Val) + 0.209 L-Aspartyl-tRNA(Asp) + 0.105 L-Tyrosyl-tRNA(Tyr) + 0.502 L-Tryptophanyl-tRNA(Trp) + 0.122 L-Prolyl-tRNA(Pro) + 0.147 Glutaminyl-tRNA + 0.094 L-Histidyl-tRNA(His) + 0.377 L-Leucyl-tRNA + 0.156 L-Phenylalanyl-tRNA(Phe) + 0.192 L-Threonyl-tRNA(Thr) => 0.252 tRNA(Glu) + Proteins + 0.301 tRNA(Ala) + 0.262 tRNA(Arg) + 0.073 tRNA(Cys) + 0.267 tRNA(Gly) + 0.341 tRNA(Ser) + 0.225 tRNA(Lys) + 0.094 tRNA(Met) + 0.162 tRNA(Asn) + 0.194 tRNA(Ile) + 0.257 tRNA(Val) + 0.209 tRNA(Asp) + 0.105 tRNA(Tyr) + 0.502 tRNA(Trp) + 0.122 tRNA(Pro) + 0.147 tRNA(Gln) + 0.094 tRNA(His) + 0.377 tRNA(Leu) + 0.156 tRNA(Phe) + 0.192 tRNA(Thr)  (chloroplast)

4. Magnesium Exchange
   Magnesium_cation [cytosol] <=> Magnesium_cation [chloroplast]

5. Convert general glucose to alpha-glucose
   Glucose => alpha-D-Glucose  (chloroplast)

6. Convert general glucose to beta-glucose
   Glucose => beta-D-Glucose  (chloroplast)

7. ATP pyrophosphohydrolase, EC 3.1.4.1, 3.6.1.8, 3.6.1.9
   H2O, water + Adenosine 5-triphosphate => Diphosphate, Pyrophosphate + Adenosine 5-monophosphate + H+, proton  (chloroplast)

8. NADPH:NAD+ oxidoreductase, EC 1.6.1.1, 1.6.1.2, 1.6.1.3
   Nicotinamide adenine dinucleotide + Nicotinamide adenine dinucleotide phosphate - reduced <=> Nicotinamide adenine dinucleotide - reduced + Nicotinamide adenine dinucleotide phosphate  (chloroplast)

9. nucelotidePool (biomass)
   0.31 dATP + 0.18 dGTP + 0.16 dTTP + 0.19 dCTP + 0.16 dUTP <=> Nucleotides lump metabolite  (chloroplast)

10. Pool for B6 vitamers
   Pyridoxamine phosphate + Pyridoxal phosphate + Pyridoxine phosphate + Pyridoxine + Pyridoxal + Pyridoxamine <=> B6 vitamers  (chloroplast)

11. precursorPool (biomass)
   0.1 Glutathione [chloroplast] + 0.1 5,6,7,8-Tetrahydrofolate [chloroplast] + 0.1 Geranyl_diphosphate [chloroplast] + 0.1 Geranylgeranyl_diphosphate [chloroplast] + 0.1 Tetrahydropteroyltri-L-glutamate [chloroplast] + 0.1 Plastoquinone-9 [chloroplast] + 0.1 Xanthoxin [cytosol] + 0.1 4-Aminobenzoate; p-ABA [cytosol] + 0.1 trans-Zeatin riboside [cytosol] + 0.1 FMN; Riboflavin-5-phosphate [chloroplast] + 0.1 FAD; Flavin adenine dinucleotide [chloroplast] + 0.1 Riboflavin [cytosol] + 0.1 Thiamin monophosphate [chloroplast] + 0.1 S-Sulfo-L-cysteine [chloroplast] + 0.1 Phylloquinone [chloroplast] + 0.1 Isoprene [chloroplast] + 0.1 Isochorismate [cytosol] + 0.1 Strigol [cytosol] + 0.1 ent-Kaurene [cytosol] + 0.1 alpha-Tocopherol [cytosol] + B6 vitamers [chloroplast] + 0.1 Melatonin precursor export pseudo metabolite [chloroplast] <=> Secondary metabolites and precursors prod. in chloroplast [chloroplast]

Boundary reactions, chloroplast, leaves the system: H+, proton; H2O, water; (2E,4E,6E)-7-Hydroxy-4-methylhepta-2,4,6-trienal; beta-Ionone.